AGORA2 Streptococcus pneumoniae SPN7465: CoA synthesis
Organism: Streptococcus pneumoniae SPN7465
12 reactions and 8 genes.

1. acyl-carrier protein synthase, EC 2.7.8.7
   apoprotein + CoA => acyl carrier protein + H+ + adenosine 3,5-bismonophosphate(4-)  (cytosol)
   Genes: SPN7465_RS10440

2. ATP:Pantothenate 4-Phosphotransferase, EC 2.7.1.33
   ATP + pantetheine <=> ADP + H+ + Pantetheine 4-phosphate  (cytosol)
   Genes: 869313.3.305_7.peg

3. Phosphopantetheine Adenylyltransferase (Ec 2.7.7.3)
   ATP + H+ + Pantetheine 4-phosphate => Dephospho-CoA + Diphosphate  (cytosol)
   Genes: 869313.3.1784_15.peg

4. Dephospho Coenzyme A Kinase, EC 2.7.1.24
   ATP + Dephospho-CoA => ADP + CoA + H+  (cytosol)
   Genes: 869313.3.440_12.peg

5. 2 dehydropantoate formaldehyde lyase 3 methyl 2 oxobutanoate forming
   2-Dehydropantoate <=> 3-methyl-2-oxobutanoate + formaldehyde  (cytosol)

6. 3-methyl-2-oxobutanoate hydroxymethyltransferase, EC 2.1.2.11
   3-methyl-2-oxobutanoate + H2O + 5,10-Methylenetetrahydrofolate => 2-Dehydropantoate + 5,6,7,8-Tetrahydrofolate  (cytosol)

7. 2 dehydropantoate 2 reductase, EC 1.1.1.169
   2-Dehydropantoate + H+ + NADPH <=> NADP+ + (R)-Pantoate  (cytosol)
   Genes: SPN7465_RS04885

8. pantothenate synthase, EC 6.3.2.1
   beta-alanine + ATP + (R)-Pantoate => AMP + H+ + (R)-Pantothenate + Diphosphate  (cytosol)

9. Pantothenate Kinase, EC 2.7.1.33
   ATP + (R)-Pantothenate => D-4-Phosphopantothenate + ADP + H+  (cytosol)
   Genes: 869313.3.305_7.peg

10. Phosphopantothenate-Cysteine Ligase, EC 6.3.2.-, 6.3.2.5
   D-4-Phosphopantothenate + ATP + L-cysteine => N-((R)-4-Phosphopantothenoyl)-L-cysteine + AMP + H+ + Diphosphate  (cytosol)
   Genes: SPN7465_RS03375

11. Phosphopantothenoylcysteine Decarboxylase, EC 4.1.1.36
   N-((R)-4-Phosphopantothenoyl)-L-cysteine + H+ => CO2 + Pantetheine 4-phosphate  (cytosol)
   Genes: 869313.3.689.peg

12. (R)-4-Phosphopantothenate:L-Cysteine Ligase Ec:6.3.2.5
   D-4-Phosphopantothenate + CTP + L-cysteine => N-((R)-4-Phosphopantothenoyl)-L-cysteine + CMP + H+ + Diphosphate  (cytosol)
   Genes: 869313.3.688.peg